A KEGG organism pathway
Organism: Leptospira interrogans serovar Linhai (Prokaryotes > Bacteria > Spirochaetota > Leptospira)
The steps and any description are KEGG's general ones. This genome's genes are matched to them by orthology.

Reactions:
  Acrylamide => Acrylic acid. Acrylic acid + Ammonia <=> Acrylamide + H2O (R05551, EC 3.5.1.4). Catalysed by amidase: gatA1 (LIL_11230).
  2-Phenylacetamide => Phenylacetic acid. 2-Phenylacetamide + H2O <=> Phenylacetic acid + Ammonia (R02540, EC 3.5.1.4). Catalysed by amidase: gatA1.

Name of this pathway: Styrene degradation - Leptospira interrogans serovar Linhai
KEGG pathway lis00643
Class: Metabolism > Xenobiotics biodegradation and metabolism
